Brevibacterium_linens_Metacyc (JunGeng/Microbiota-D3): ketogenesis
Organism: Brevibacterium linens
3 reactions and 4 genes.

1. hydroxymethylglutaryl CoA synthase;hydroxymethylglutaryl-CoA synthase;hydroxymethyl glutaryl-CoA synthase, EC 2.3.3.10
   acetoacetyl-CoA + acetyl-CoA + H2O <=> (S)-3-hydroxy-3-methylglutaryl-CoA + coenzyme A + H+  (system)
   Genes: WP_062860446.1

2. hydroxymethylglutaryl-CoA lyase, EC 4.1.3.4
   (S)-3-hydroxy-3-methylglutaryl-CoA => acetoacetate + acetyl-CoA  (system)
   Genes: WP_062860350.1 or WP_062860536.1

3. acetyl-CoA C-acetyltransferase;acetoacetyl-CoA thiolase;acetyl-CoA acetyltransferase;acetoacetyl-CoA beta-ketothiolase, EC 2.3.1.9
   2 acetyl-CoA <=> acetoacetyl-CoA + coenzyme A  (system)
   Genes: WP_062861562.1

Genes: WP_062860446.1, WP_062860350.1, WP_062860536.1, WP_062861562.1